One subsystem of Burkholderia.gladioli_17_model (LanCong07/maize), a genome-scale metabolic model of Burkholderia gladioli: 7 reactions and 2 genes.
The model file names no subsystems; reactions are grouped by the subsystem or pathway that their identifiers have in BiGG, VMH, KEGG or MetaCyc, so a group may be only a fragment of its pathway.

reaction | equation | compartment | EC | gene rule | PMID
Dehydroshikimate dehydratase | 3-Dehydroshikimate => 3,4-Dihydroxybenzoate + H2O | cytosol | 4.2.1.118 | bin2_SPAdes_re_assembly_contigs_fa_68 | -
Protocatechuate 3 4 dioxygenase | 3,4-Dihydroxybenzoate + O2 => Cis,cis-Butadiene-1,2,4-tricarboxylate + 2 H+ | cytosol | 1.13.11.3 | - | -
3 carboxy cis cis muconate cycloisomerase | Cis,cis-Butadiene-1,2,4-tricarboxylate + H+ => 4-Carboxymuconolactone | cytosol | 5.5.1.2 | - | -
3-oxoadipate enol-lactone hydrolase | 5-Oxo-4,5-dihydrofuran-2-acetate + H2O => 3-Oxoadipate + H+ | cytosol | 3.1.1.24 | - | -
3-oxoadipate CoA-transferase | 3-Oxoadipate + Succinyl-CoA => 3-Oxoadipyl-CoA + Succinate | cytosol | 2.8.3.6 | - | -
VanillinNAD oxidoreductase | H2O + Nicotinamide adenine dinucleotide + Vanillin => 2 H+ + Nicotinamide adenine dinucleotide - reduced + Vanillate | cytosol | 1.2.1.67 | bin2_SPAdes_re_assembly_contigs_fa_17 | -
Vanillateoxygen oxidoreductase  demethylating | H+ + Nicotinamide adenine dinucleotide - reduced + O2 + Vanillate => 3,4-Dihydroxybenzoate + Formaldehyde + H2O + Nicotinamide adenine dinucleotide | cytosol | 1.14.13.82 | - | -

Subsystem: Aromatic Compounds Degradation, B Ketoadipate pathway